One subsystem of Model Exported from COBRA Toolbox (ashi198/GSMM_internship), a genome-scale metabolic model of an organism or community that the file does not name: 9 reactions and 15 genes.

1. dTTP:alpha-D-glucose-1-phosphate thymidylyltransferase
   D-Glucose 1-phosphate + dTTP ⇌ Diphosphate + dTDP-glucose  (unknownCompartment1)
   Genes: WP_102295390.1 or WP_029222948.1
   Note: Included by getKEGGModelForOrganism (using HMMs)

2. dTDPglucose 4,6-hydro-lyase
   dTDP-glucose ⇌ H2O + dTDP-4-oxo-6-deoxy-D-glucose  (unknownCompartment1)
   Genes: WP_102298683.1 or WP_157936709.1 or WP_225998353.1
   Note: Included by getKEGGModelForOrganism (using HMMs)

3. dTDP-4-amino-4,6-dideoxy-D-glucose:2-oxoglutarate aminotransferase
   2-Oxoglutarate + dTDP-4-amino-4,6-dideoxy-D-glucose ⇌ L-Glutamate + dTDP-4-oxo-6-deoxy-D-glucose  (unknownCompartment1)
   Genes: WP_012604934.1 or WP_198592804.1 or WP_102298962.1
   Note: Included by getKEGGModelForOrganism (using HMMs)

4. alpha-D-sedoheptulopyranose-7-phosphate phosphate-lyase (cyclizing, 2-epi-5-epi-valiolone-forming)
   alpha-D-Sedoheptulopyranose 7-phosphate ⇌ Orthophosphate + 2-epi-5-epi-Valiolone  (unknownCompartment1)
   Genes: WP_017104650.1
   Note: Included by getKEGGModelForOrganism (using HMMs)

5. R11237
   Nucleoside triphosphate + 1-epi-Valienol 1-phosphate ⇌ Diphosphate + NDP-1-epi-valienol  (unknownCompartment1)
   Genes: WP_102295546.1 or WP_102295206.1
   Note: Included by getKEGGModelForOrganism (using HMMs)

6. R11238
   Validone 7-phosphate ⇌ Validamine 7-phosphate  (unknownCompartment1)
   Genes: WP_012604934.1 or WP_198592804.1 or WP_102298962.1
   Note: Included by getKEGGModelForOrganism (using HMMs)

7. R11240
   H2O + Validoxylamine A 7'-phosphate ⇌ Orthophosphate + Validoxylamine A  (unknownCompartment1)
   Genes: WP_102291073.1 or WP_076667174.1 or WP_048609861.1 or WP_102299320.1
   Note: Included by getKEGGModelForOrganism (using HMMs)

8. R11246
   Nucleoside triphosphate + 1,7-Diphospho-1-epi-valienol ⇌ Diphosphate + NDP-1-epi-valienol 7-phosphate  (unknownCompartment1)
   Genes: WP_102295546.1 or WP_102295206.1
   Note: Included by getKEGGModelForOrganism (using HMMs)

9. GTP:valienol-1-phosphate guanylyltransferase
   GTP + Valienol 1-phosphate ⇌ Diphosphate + GDP-valienol  (unknownCompartment1)
   Genes: WP_102295546.1 or WP_102295206.1
   Note: Included by getKEGGModelForOrganism (using HMMs)

Genes: WP_102295390.1, WP_029222948.1, WP_012604934.1, WP_198592804.1, WP_102298962.1, WP_102298683.1, WP_157936709.1, WP_225998353.1, WP_017104650.1, WP_102295546.1, WP_102295206.1, WP_102291073.1, WP_076667174.1, WP_048609861.1, WP_102299320.1

Subsystem: Acarbose and validamycin biosynthesis